Pathway: RNA degradation - Arthrobacter sp. 7749
KEGG pathway artq03018
Organism: Arthrobacter sp. 7749 (Prokaryotes > Bacteria > Actinomycetota > Arthrobacter)
Genes are placed on KEGG's reference pathway by orthology. The organism may not use every step.
Class: Genetic Information Processing > Folding, sorting and degradation

Genes:
  CGQ24_09150: ribonuclease E/G [K08300; EC 3.1.26.12]
  CGQ24_15440: phosphopyruvate hydratase [K01689; EC 4.2.1.11]
  CGQ24_13825: polyribonucleotide nucleotidyltransferase [K00962; EC 2.7.7.8]
  CGQ24_06315: ATP-dependent RNA helicase [K05592; EC 5.6.2.7]
  CGQ24_17075: recombinase RecQ [K03654; EC 5.6.2.4]
  CGQ24_12555: transcription termination factor Rho [K03628]
  CGQ24_13635: RNase J family beta-CASP ribonuclease [K12574; EC 3.1.-.-]
  CGQ24_05400: molecular chaperone DnaK [K04043]
  groL (CGQ24_06855): (GenBank) chaperonin GroEL [K04077; EC 5.6.1.7]
  groL (CGQ24_16695): (GenBank) chaperonin GroEL [K04077; EC 5.6.1.7]
  CGQ24_06435: RNA degradosome polyphosphate kinase [K00937; EC 2.7.4.1]
  ppk2 (CGQ24_13400): (GenBank) polyphosphate kinase 2 [K22468; EC 2.7.4.34]
  CGQ24_00505: CCA tRNA nucleotidyltransferase [K00974; EC 2.7.7.72, 3.1.3.-, 3.1.4.-]
